One subsystem of Result_S_aureus_iSB619 (ankueken/SCC), a genome-scale metabolic model of Staphylococcus aureus subsp. aureus N315: 3 reactions and 2 genes.

reaction | equation | compartment | EC | gene rule | PMID
histidinol-phosphatase | H2O + L-Histidinol phosphate → L-Histidinol + Phosphate | cytosol | 3.1.3.15 | - | -
histidinol dehydrogenase | H2O + L-Histidinol + 2 NAD+ → 3 H+ + L-Histidine + 2 NADH | cytosol | 1.1.1.23 | SA2470 | -
phosphoribosyl-ATP pyrophosphatase | H2O + 1-(5-Phosphoribosyl)-ATP → H+ + Diphosphate + 1-(5-Phosphoribosyl)-AMP | cytosol | 3.6.1.31 | SA2464 | -

Genes: SA2470, SA2464

Subsystem: Histidine Metabolism